One subsystem of bin9.mdl (vicru93/Community-scale-metabolic-modelling-in-AD), a genome-scale metabolic model of an organism or community that the file does not name: 14 reactions and 38 genes.
The model file names no subsystems; reactions are grouped by the subsystem or pathway that their identifiers have in BiGG, VMH, KEGG or MetaCyc, so a group may be only a fragment of its pathway.

1. L-Aspartate:ammonia ligase (AMP-forming), EC 6.3.1.1, 6.3.5.4
   ATP + NH3 + L-Aspartate => PPi + AMP + 2 H+ + L-Asparagine  (cytosol)
   Genes: bin9_IDBA_re-assembly_contigs.fa_assembly.RAST.CDS.465_mRNA and bin9_IDBA_re-assembly_contigs.fa_assembly.RAST.CDS.465

2. aspartate racemase, EC 5.1.1.13
   L-Aspartate <=> D-Aspartate  (cytosol)
   Genes: bin9_IDBA_re-assembly_contigs.fa_assembly.RAST.CDS.645_mRNA and bin9_IDBA_re-assembly_contigs.fa_assembly.RAST.CDS.1962 and bin9_IDBA_re-assembly_contigs.fa_assembly.RAST.CDS.645 and bin9_IDBA_re-assembly_contigs.fa_assembly.RAST.CDS.1962_mRNA

3. Carbon-dioxide:ammonia ligase (ADP-forming,carbamate-phosphorylating), EC 6.3.4.16
   H2O + 2 ATP + CO2 + NH3 => 2 ADP + Phosphate + 3 H+ + Carbamoylphosphate  (cytosol)
   Genes: bin9_IDBA_re-assembly_contigs.fa_assembly.RAST.CDS.1168_mRNA and bin9_IDBA_re-assembly_contigs.fa_assembly.RAST.CDS.1168

4. L-Citrulline:L-aspartate ligase (AMP-forming), EC 6.3.4.5
   ATP + L-Aspartate + Citrulline => PPi + AMP + 2 H+ + L-Argininosuccinate  (cytosol)
   Genes: bin9_IDBA_re-assembly_contigs.fa_assembly.RAST.CDS.2211_mRNA and bin9_IDBA_re-assembly_contigs.fa_assembly.RAST.CDS.2211

5. 2-(Nomega-L-arginino)succinate arginine-lyase (fumarate-forming), EC 4.3.2.1
   L-Argininosuccinate <=> L-Arginine + Fumarate  (cytosol)
   Genes: bin9_IDBA_re-assembly_contigs.fa_assembly.RAST.CDS.2212 and bin9_IDBA_re-assembly_contigs.fa_assembly.RAST.CDS.2212_mRNA

6. L-aspartate:L-glutamine amido-ligase (AMP-forming), EC 6.3.5.4
   H2O + ATP + L-Aspartate + L-Glutamine => PPi + AMP + L-Glutamate + 2 H+ + L-Asparagine  (cytosol)
   Genes: (bin9_IDBA_re-assembly_contigs.fa_assembly.RAST.CDS.2071_mRNA and bin9_IDBA_re-assembly_contigs.fa_assembly.RAST.CDS.1177 and bin9_IDBA_re-assembly_contigs.fa_assembly.RAST.CDS.401 and bin9_IDBA_re-assembly_contigs.fa_assembly.RAST.CDS.401_mRNA and bin9_IDBA_re-assembly_contigs.fa_assembly.RAST.CDS.2071 and bin9_IDBA_re-assembly_contigs.fa_assembly.RAST.CDS.1177_mRNA) or bin9_IDBA_re-assembly_contigs.fa_assembly.RAST.CDS.644

7. L-Alanine:2-oxoglutarate aminotransferase, EC 2.6.1.2
   2-Oxoglutarate + L-Alanine <=> Pyruvate + L-Glutamate  (cytosol)
   Genes: bin9_IDBA_re-assembly_contigs.fa_assembly.RAST.CDS.1489 and bin9_IDBA_re-assembly_contigs.fa_assembly.RAST.CDS.1489_mRNA

8. L-glutamine:D-fructose-6-phosphate isomerase (deaminating), EC 2.6.1.16
   L-Glutamine + D-fructose-6-phosphate <=> L-Glutamate + D-Glucosamine phosphate  (cytosol)
   Genes: bin9_IDBA_re-assembly_contigs.fa_assembly.RAST.CDS.403 and bin9_IDBA_re-assembly_contigs.fa_assembly.RAST.CDS.403_mRNA

9. L-Glutamate:NAD+ oxidoreductase (deaminating), EC 1.4.1.4, 1.4.1.2, 1.4.1.3
   H2O + NAD + L-Glutamate <=> NADH + NH3 + 2-Oxoglutarate + H+  (cytosol)
   Genes: bin9_IDBA_re-assembly_contigs.fa_assembly.RAST.CDS.2238

10. L-Glutamate:NADP+ oxidoreductase (deaminating), EC 1.4.1.4, 1.4.1.3
   H2O + NADP + L-Glutamate <=> NADPH + NH3 + 2-Oxoglutarate + H+  (cytosol)
   Genes: (bin9_IDBA_re-assembly_contigs.fa_assembly.RAST.CDS.855 and bin9_IDBA_re-assembly_contigs.fa_assembly.RAST.CDS.855_mRNA and bin9_IDBA_re-assembly_contigs.fa_assembly.RAST.CDS.2238) or (bin9_IDBA_re-assembly_contigs.fa_assembly.RAST.CDS.1174_mRNA and bin9_IDBA_re-assembly_contigs.fa_assembly.RAST.CDS.1174)

11. L-Aspartate:2-oxoglutarate aminotransferase, EC 2.6.1.1
   2-Oxoglutarate + L-Aspartate <=> L-Glutamate + Oxaloacetate  (cytosol)
   Genes: bin9_IDBA_re-assembly_contigs.fa_assembly.RAST.CDS.383_mRNA and bin9_IDBA_re-assembly_contigs.fa_assembly.RAST.CDS.383

12. L-Glutamate:ammonia ligase (ADP-forming), EC 6.3.1.2
   ATP + NH3 + L-Glutamate => ADP + Phosphate + L-Glutamine + H+  (cytosol)
   Genes: (bin9_IDBA_re-assembly_contigs.fa_assembly.RAST.CDS.1176_mRNA and bin9_IDBA_re-assembly_contigs.fa_assembly.RAST.CDS.1176) or (bin9_IDBA_re-assembly_contigs.fa_assembly.RAST.CDS.1170 and bin9_IDBA_re-assembly_contigs.fa_assembly.RAST.CDS.1170_mRNA)

13. L-Glutamine amidohydrolase, EC 3.5.1.2, 6.3.5.5, 3.5.1.38, 6.3.5.4
   H2O + L-Glutamine => NH3 + L-Glutamate  (cytosol)
   Genes: bin9_IDBA_re-assembly_contigs.fa_assembly.RAST.CDS.1159 and bin9_IDBA_re-assembly_contigs.fa_assembly.RAST.CDS.1159_mRNA and bin9_IDBA_re-assembly_contigs.fa_assembly.RAST.CDS.1160 and bin9_IDBA_re-assembly_contigs.fa_assembly.RAST.CDS.1160_mRNA

14. L-Glutamate:NADP+ oxidoreductase (transaminating), EC 1.4.1.13
   NADP + 2 L-Glutamate <=> NADPH + 2-Oxoglutarate + L-Glutamine + H+  (cytosol)
   Genes: bin9_IDBA_re-assembly_contigs.fa_assembly.RAST.CDS.1174_mRNA and bin9_IDBA_re-assembly_contigs.fa_assembly.RAST.CDS.1174

Genes: bin9_IDBA_re-assembly_contigs.fa_assembly.RAST.CDS.2071_mRNA, bin9_IDBA_re-assembly_contigs.fa_assembly.RAST.CDS.1177, bin9_IDBA_re-assembly_contigs.fa_assembly.RAST.CDS.401, bin9_IDBA_re-assembly_contigs.fa_assembly.RAST.CDS.401_mRNA, bin9_IDBA_re-assembly_contigs.fa_assembly.RAST.CDS.2071, bin9_IDBA_re-assembly_contigs.fa_assembly.RAST.CDS.1177_mRNA, bin9_IDBA_re-assembly_contigs.fa_assembly.RAST.CDS.644, bin9_IDBA_re-assembly_contigs.fa_assembly.RAST.CDS.1489, bin9_IDBA_re-assembly_contigs.fa_assembly.RAST.CDS.1489_mRNA, bin9_IDBA_re-assembly_contigs.fa_assembly.RAST.CDS.2212, bin9_IDBA_re-assembly_contigs.fa_assembly.RAST.CDS.2212_mRNA, bin9_IDBA_re-assembly_contigs.fa_assembly.RAST.CDS.465_mRNA, bin9_IDBA_re-assembly_contigs.fa_assembly.RAST.CDS.465, bin9_IDBA_re-assembly_contigs.fa_assembly.RAST.CDS.403, bin9_IDBA_re-assembly_contigs.fa_assembly.RAST.CDS.403_mRNA, bin9_IDBA_re-assembly_contigs.fa_assembly.RAST.CDS.2238, bin9_IDBA_re-assembly_contigs.fa_assembly.RAST.CDS.645_mRNA, bin9_IDBA_re-assembly_contigs.fa_assembly.RAST.CDS.1962, bin9_IDBA_re-assembly_contigs.fa_assembly.RAST.CDS.645, bin9_IDBA_re-assembly_contigs.fa_assembly.RAST.CDS.1962_mRNA, bin9_IDBA_re-assembly_contigs.fa_assembly.RAST.CDS.1176_mRNA, bin9_IDBA_re-assembly_contigs.fa_assembly.RAST.CDS.1176, bin9_IDBA_re-assembly_contigs.fa_assembly.RAST.CDS.1170, bin9_IDBA_re-assembly_contigs.fa_assembly.RAST.CDS.1170_mRNA, bin9_IDBA_re-assembly_contigs.fa_assembly.RAST.CDS.1168_mRNA, bin9_IDBA_re-assembly_contigs.fa_assembly.RAST.CDS.1168, bin9_IDBA_re-assembly_contigs.fa_assembly.RAST.CDS.1159, bin9_IDBA_re-assembly_contigs.fa_assembly.RAST.CDS.1159_mRNA, bin9_IDBA_re-assembly_contigs.fa_assembly.RAST.CDS.1160, bin9_IDBA_re-assembly_contigs.fa_assembly.RAST.CDS.1160_mRNA, bin9_IDBA_re-assembly_contigs.fa_assembly.RAST.CDS.855, bin9_IDBA_re-assembly_contigs.fa_assembly.RAST.CDS.855_mRNA, bin9_IDBA_re-assembly_contigs.fa_assembly.RAST.CDS.1174_mRNA, bin9_IDBA_re-assembly_contigs.fa_assembly.RAST.CDS.1174, bin9_IDBA_re-assembly_contigs.fa_assembly.RAST.CDS.383_mRNA, bin9_IDBA_re-assembly_contigs.fa_assembly.RAST.CDS.383, bin9_IDBA_re-assembly_contigs.fa_assembly.RAST.CDS.2211_mRNA, bin9_IDBA_re-assembly_contigs.fa_assembly.RAST.CDS.2211

Subsystem: Alanine, aspartate and glutamate metabolism